One subsystem of UTEX (1) (iGEM-IISERP/Dry-Lab-2021), a genome-scale metabolic model of an organism or community that the file does not name: 18 reactions and 22 genes.
The model file names no subsystems; reactions are grouped by the subsystem or pathway that their identifiers have in BiGG, VMH, KEGG or MetaCyc, so a group may be only a fragment of its pathway.

1. glycogen phosphorylase, EC 2.4.1.1
   5 Phosphate + 5 H+ + Glycogen -> H2O + 5 Glucose-1-phosphate  (cytoplasm)
   Genes: M744_01805

2. alpha-D-Glucose 1-phosphate 1,6-phosphomutase, EC 5.4.2.2, 5.4.2.5
   Glucose-1-phosphate <-> D-glucose-6-phosphate  (cytoplasm)
   Genes: M744_10295 or M744_02280

3. glycogen phosphorylase, EC 2.4.1.1
   5 Phosphate + 5 H+ + branching glycogen -> H2O + 5 Glucose-1-phosphate  (cytoplasm)
   Genes: M744_01805

4. 2-Phospho-D-glycerate hydro-lyase, EC 4.2.1.11
   2-Phospho-D-glycerate <-> H2O + Phosphoenolpyruvate  (cytoplasm)
   Genes: M744_13630

5. ATP:pyruvate O2-phosphotransferase, EC 2.7.1.40
   ADP + Phosphoenolpyruvate -> ATP + Pyruvate  (cytoplasm)
   Genes: M744_02585

6. pyruvate:thiamin diphosphate acetaldehydetransferase, EC 1.2.4.1, 2.2.1.6
   H+ + Pyruvate + TPP -> CO2 + 2-Hydroxyethyl-ThPP  (cytoplasm)
   Genes: M744_02350 and M744_06705 or M744_04075

7. 2-(alpha-Hydroxyethyl)thiamine diphosphate:lipoamide, EC 1.2.4.1
   2-Hydroxyethyl-ThPP + Lipoamide <-> TPP + S-Acetyldihydrolipoamide  (cytoplasm)
   Genes: M744_02350 and M744_06705

8. acetyl-CoA:enzyme N6-(dihydrolipoyl)lysine S-acetyltransferase, EC 2.3.1.12
   Acetyl-CoA + Dihydrolipoamide <-> CoA + S-Acetyldihydrolipoamide  (cytoplasm)
   Genes: M744_11335

9. Acetaldehyde:NAD+ oxidoreductase, EC 1.2.1.3
   H2O + NAD + Acetaldehyde <-> 2 H+ + NADH + Acetate  (cytoplasm)
   Genes: M744_00515

10. Acetate:CoA ligase (AMP-forming), EC 6.2.1.1
   H+ + ATP + CoA + Acetate -> PPi + AMP + Acetyl-CoA  (cytoplasm)
   Genes: M744_09855

11. 2-Phospho-D-glycerate 2,3-phosphomutase, EC 5.4.2.1
   2-Phospho-D-glycerate <-> 3-Phosphoglycerate  (cytoplasm)
   Genes: M744_00620 and M744_06000 and M744_00535 and M744_08585

12. ATP:3-phospho-D-glycerate 1-phosphotransferase, EC 2.7.2.3
   H+ + ATP + 3-Phosphoglycerate <-> ADP + 1,3-Bisphospho-D-glycerate  (cytoplasm)
   Genes: M744_11085

13. D-Glyceraldehyde-3-phosphate:NADP+ oxidoreductase(phosphorylating), EC 1.2.1.59
   NADPH + 1,3-Bisphospho-D-glycerate -> Phosphate + NADP + Glyceraldehyde3-phosphate  (cytoplasm)
   Genes: M744_07770

14. D-Glyceraldehyde-3-phosphate ketol-isomerase, EC 5.3.1.1
   Glyceraldehyde3-phosphate <-> Glycerone-phosphate  (cytoplasm)
   Genes: M744_10330

15. D-Glyceraldehyde-3-phosphate:NAD+ oxidoreductase(phosphorylating), EC 1.2.1.12
   Phosphate + NAD + Glyceraldehyde3-phosphate -> NADH + 1,3-Bisphospho-D-glycerate  (cytoplasm)
   Genes: M744_06730 or M744_01800

16. 3-Phospho-D-glyceroyl phosphate 2,3-phosphomutase, EC 5.4.2.1, 5.4.2.4
   1,3-Bisphospho-D-glycerate <-> H+ + DPG  (cytoplasm)
   Genes: M744_00620

17. ATP:D-glucose 6-phosphotransferase, EC 2.7.1.1
   ATP + beta-D-Glucose -> ADP + beta-D-Glucose 6-phosphate  (cytoplasm)
   Genes: M744_01930

18. beta-D-Glucose 6-phosphate ketol-isomerase, EC 5.3.1.9
   beta-D-Glucose 6-phosphate <-> D-fructose-6-phosphate  (cytoplasm)
   Genes: M744_06260

Subsystem: Glycolysis / Gluconeogenesis